One subsystem of Path2Models BMID000000141870, a genome-scale metabolic model of Bacillus cellulosilyticus (strain ATCC 21833 / DSM 2522 / FERM P-1141 / JCM 9156 / N-4): 2 reactions and 3 genes.
The model assigns no subsystems; reactions are grouped by the KEGG pathway of their KEGG reaction, so a group may be only a fragment of its pathway. Arrows are two-way because the pipeline did not curate directions.

- 2-oxoglutarate + L-tyrosine zwitterion <=> 3-(4-hydroxyphenyl)pyruvate + L-glutamate in the intracellular. L-tyrosine:2-oxoglutarate aminotransferase (EC 2.6.1.1, 2.6.1.5, 2.6.1.57, 2.6.1.9), encoded by Bcell_1881. KEGG R00734.
- prephenate + NAD(+) <=> NADH(2-) + CO(2) + 3-(4-hydroxyphenyl)pyruvate in the intracellular. Prephenate:NAD+ oxidoreductase(decarboxylating) (EC 1.3.1.12, 1.3.1.43, 1.3.1.52), encoded by Bcell_1882 or MetaCyc_GHTT_1954_MONOMER. KEGG R01728.

Genes: Bcell_1881, Bcell_1882, MetaCyc_GHTT_1954_MONOMER

Subsystem: Novobiocin biosynthesis